One subsystem of Model Exported from COBRA Toolbox (emilpaulitz/PCM), a genome-scale metabolic model of an organism or community that the file does not name: 30 reactions and 18 genes.

reaction | equation | compartment | EC | gene rule | PMID
Pyr kinase | Adenosine 5-diphosphate + Phosphoenolpyruvate + H+, proton + 0.00453322 prot_G00174 + 0.00470506 prot_G00728 -> Adenosine 5-triphosphate + Pyruvate | chloroplast | 2.7.1.40 | ATws_4_1G39120 and ATws_4_3G31990 | -
ATP:pyruvate,water phosphotransferase | H2O, water + Adenosine 5-triphosphate + Pyruvate + 0.447296 prot_standard -> Adenosine 5-monophosphate + Orthophosphate + Phosphoenolpyruvate + 2 H+, proton | chloroplast | 2.7.9.2 | - | -
Pyr kinase | Adenosine 5-diphosphate + Phosphoenolpyruvate + H+, proton + 0.00470506 prot_G00728 + 0.00459929 prot_G01308 -> Adenosine 5-triphosphate + Pyruvate | chloroplast | 2.7.1.40 | ATws_4_3G31990 and ATws_4_5G51490 | -
ATP:D-fructose-6-phosphate 1-phosphotransferase | Adenosine 5-triphosphate + H+, proton + D-Fructose 6-phosphate + 0.226403 prot_G00533 -> Adenosine 5-diphosphate + Fructose 1,6-bisphosphate | chloroplast | 2.7.1.11 | ATws_4_2G22130 | -
ATP:3-phospho-D-glycerate 1-phosphotransferase (reversible) | Adenosine 5-diphosphate + 3-Phospho-D-glyceroyl phosphate + 0.00435667 prot_G00068 -> Adenosine 5-triphosphate + 3-Phosphoglycerate | chloroplast | 2.7.2.3 | ATws_4_1G51910 | -
ATP:D-fructose-6-phosphate 1-phosphotransferase | Adenosine 5-triphosphate + H+, proton + D-Fructose 6-phosphate + 0.226838 prot_G01275 -> Adenosine 5-diphosphate + Fructose 1,6-bisphosphate | chloroplast | 2.7.1.11 | ATws_4_5G60030 | -
ATP:3-phospho-D-glycerate 1-phosphotransferase (reversible) | Adenosine 5-diphosphate + 3-Phospho-D-glyceroyl phosphate + 0.00436922 prot_G00864 -> Adenosine 5-triphosphate + 3-Phosphoglycerate | chloroplast | 2.7.2.3 | ATws_4_3G21630 | -
ATP:3-phospho-D-glycerate 1-phosphotransferase | Adenosine 5-triphosphate + 3-Phosphoglycerate + 0.135432 prot_G00068 -> Adenosine 5-diphosphate + 3-Phospho-D-glyceroyl phosphate | chloroplast | 2.7.2.3 | ATws_4_1G51910 | -
D-glyceraldehyde-3-phosphate:NAD+ oxidoreductase (phosphorylating) (reversible) | NADH + H+, proton + 3-Phospho-D-glyceroyl phosphate + 0.14072 prot_G00196 -> Orthophosphate + Glyceraldehyde 3-phosphate + NAD+ | chloroplast | 1.2.1.12, 1.2.1.59 | ATws_4_1G25140 | -
D-glyceraldehyde-3-phosphate aldose-ketose-isomerase | Glyceraldehyde 3-phosphate + 0.00227774 prot_G00537 -> glycerone phosphate | chloroplast | 5.3.1.1 | ATws_4_2G20980 | -
D-glyceraldehyde-3-phosphate aldose-ketose-isomerase (reversible) | glycerone phosphate + 0.00711163 prot_G00537 -> Glyceraldehyde 3-phosphate | chloroplast | 5.3.1.1 | ATws_4_2G20980 | -
D-glyceraldehyde-3-phosphate:NAD+ oxidoreductase (phosphorylating) | Orthophosphate + Glyceraldehyde 3-phosphate + NAD+ + 0.0862616 prot_G00196 -> NADH + H+, proton + 3-Phospho-D-glyceroyl phosphate | chloroplast | 1.2.1.12, 1.2.1.59 | ATws_4_1G25140 | -
D-glyceraldehyde-3-phosphate:NAD+ oxidoreductase (phosphorylating) (reversible) | NADH + H+, proton + 3-Phospho-D-glyceroyl phosphate + 0.140475 prot_G00263 -> Orthophosphate + Glyceraldehyde 3-phosphate + NAD+ | chloroplast | 1.2.1.12, 1.2.1.59 | ATws_4_1G71970 | -
D-glyceraldehyde-3-phosphate:NAD+ oxidoreductase (phosphorylating) | Orthophosphate + Glyceraldehyde 3-phosphate + NAD+ + 0.0861111 prot_G00263 -> NADH + H+, proton + 3-Phospho-D-glyceroyl phosphate | chloroplast | 1.2.1.12, 1.2.1.59 | ATws_4_1G71970 | -
D-fructose-1,6-bisphosphate D-glyceraldehyde-3-phosphate-lyase (glycerone-phosphate-forming) (reversible) | 4 H+, proton + glycerone phosphate + Glyceraldehyde 3-phosphate + 1.22417 prot_G00644 -> Fructose 1,6-bisphosphate | chloroplast | 4.1.2.13 | ATws_4_2G10410 | -
D-Fructose-1,6-bisphosphate 1-phosphohydrolase | H2O, water + Fructose 1,6-bisphosphate + 4.18033 prot_G00738 -> Orthophosphate + 2 H+, proton + D-Fructose 6-phosphate | chloroplast | 3.1.3.11 | ATws_4_3G49320 | -
D-fructose-1,6-bisphosphate D-glyceraldehyde-3-phosphate-lyase (glycerone-phosphate-forming) (reversible) | 4 H+, proton + glycerone phosphate + Glyceraldehyde 3-phosphate + 1.24014 prot_G00436 -> Fructose 1,6-bisphosphate | chloroplast | 4.1.2.13 | ATws_4_2G21140 | -
D-fructose-1,6-bisphosphate D-glyceraldehyde-3-phosphate-lyase (glycerone-phosphate-forming) | Fructose 1,6-bisphosphate + 0.151835 prot_G00644 -> 4 H+, proton + glycerone phosphate + Glyceraldehyde 3-phosphate | chloroplast | 4.1.2.13 | ATws_4_2G10410 | -
D-fructose-1,6-bisphosphate D-glyceraldehyde-3-phosphate-lyase (glycerone-phosphate-forming) (reversible) | 4 H+, proton + glycerone phosphate + Glyceraldehyde 3-phosphate + 1.24274 prot_G00950 -> Fructose 1,6-bisphosphate | chloroplast | 4.1.2.13 | ATws_4_4G46160 | -
D-fructose-1,6-bisphosphate D-glyceraldehyde-3-phosphate-lyase (glycerone-phosphate-forming) | Fructose 1,6-bisphosphate + 0.153816 prot_G00436 -> 4 H+, proton + glycerone phosphate + Glyceraldehyde 3-phosphate | chloroplast | 4.1.2.13 | ATws_4_2G21140 | -
D-fructose-1,6-bisphosphate D-glyceraldehyde-3-phosphate-lyase (glycerone-phosphate-forming) | Fructose 1,6-bisphosphate + 0.154139 prot_G00950 -> 4 H+, proton + glycerone phosphate + Glyceraldehyde 3-phosphate | chloroplast | 4.1.2.13 | ATws_4_4G46160 | -
alpha-D-Glucose 6-phosphate ketol-isomerase (reversible) | D-Fructose 6-phosphate + 0.0239154 prot_G01177 -> alpha-D-Glucose 6-phosphate | chloroplast | 5.3.1.9 | ATws_4_4G31790 | -
alpha-D-Glucose 6-phosphate ketol-isomerase | alpha-D-Glucose 6-phosphate + 0.00466817 prot_G01177 -> D-Fructose 6-phosphate | chloroplast | 5.3.1.9 | ATws_4_4G31790 | -
ATP:3-phospho-D-glycerate 1-phosphotransferase | Adenosine 5-triphosphate + 3-Phosphoglycerate + 0.135823 prot_G00864 -> Adenosine 5-diphosphate + 3-Phospho-D-glyceroyl phosphate | chloroplast | 2.7.2.3 | ATws_4_3G21630 | -
D-phosphoglycerate 2,3-phosphomutase (reversible) | 3-Phosphoglycerate + 0.0163716 prot_G00097 -> 2-Phosphoglycerate | chloroplast | 5.4.2.11, 5.4.2.12 | ATws_4_1G30680 | -
2-phospho-D-glycerate hydro-lyase (phosphoenolpyruvate-forming) | 2-Phosphoglycerate + 0.0517645 prot_G00241 -> H2O, water + Phosphoenolpyruvate | chloroplast | 4.2.1.11 | ATws_4_1G66760 | -
2-phospho-D-glycerate hydro-lyase (phosphoenolpyruvate-forming) (reversible) | H2O, water + Phosphoenolpyruvate + 0.349452 prot_G00241 -> 2-Phosphoglycerate | chloroplast | 4.2.1.11 | ATws_4_1G66760 | -
D-phosphoglycerate 2,3-phosphomutase | 2-Phosphoglycerate + 0.00271155 prot_G00097 -> 3-Phosphoglycerate | chloroplast | 5.4.2.11, 5.4.2.12 | ATws_4_1G30680 | -
D-phosphoglycerate 2,3-phosphomutase (reversible) | 3-Phosphoglycerate + 0.016358 prot_G00133 -> 2-Phosphoglycerate | chloroplast | 5.4.2.11, 5.4.2.12 | ATws_4_1G70580 | -
D-phosphoglycerate 2,3-phosphomutase | 2-Phosphoglycerate + 0.00270929 prot_G00133 -> 3-Phosphoglycerate | chloroplast | 5.4.2.11, 5.4.2.12 | ATws_4_1G70580 | -

Genes: ATws_4_1G39120, ATws_4_3G31990, ATws_4_5G51490, ATws_4_1G66760, ATws_4_2G22130, ATws_4_5G60030, ATws_4_3G49320, ATws_4_2G20980, ATws_4_1G25140, ATws_4_1G71970, ATws_4_2G10410, ATws_4_2G21140, ATws_4_4G46160, ATws_4_1G51910, ATws_4_3G21630, ATws_4_1G30680, ATws_4_1G70580, ATws_4_4G31790

Subsystem: MetaCyc:glycolysis I (from glucose 6-phosphate)